# Cardiolipin Biosynthesis CL(i-13:0/i-13:0/i-18:0/a-17:0)[rac] (SMP0496611)

Organism: Mus musculus
Category: Metabolite Pathway / Metabolic

## Reactions among these elements
1. Dihydroxyacetone phosphate + NADH => Glycerol 3-phosphate + NAD; catalyst: Glycerol-3-phosphate dehydrogenase [NAD(+)], cytoplasmic (Gpd1)
2. Isotridecanoyl-CoA + Glycerol 3-phosphate => Coenzyme A + LysoPA(i-13:0/0:0); catalyst: Glycerol-3-phosphate acyltransferase
3. LysoPA(i-13:0/0:0) + Isotridecanoyl-CoA => PA(i-13:0/i-13:0) + Coenzyme A; catalyst: 1-Acyl-sn-glycerol-3-phosphate acyltransferase epsilon
4. Cytidine triphosphate + PA(i-13:0/i-13:0) => Pyrophosphate + CDP-DG(i-13:0/i-13:0); catalyst: Phosphatidate cytidylyltransferase 2
5. CDP-DG(i-13:0/i-13:0) + Glycerol 3-phosphate => PGP(i-13:0/i-13:0) + Cytidine monophosphate; catalyst: CDP-diacylglycerol--glycerol-3-phosphate 3-phosphatidyltransferase, mitochondrial

## Proteins
Glycerol-3-phosphate dehydrogenase [NAD(+)], cytoplasmic (Gpd1, P13707); Glycerol-3-phosphate dehydrogenase [NAD(+)], cytoplasmic (Gpd1, Q5DTS5); 1-Acyl-sn-glycerol-3-phosphate acyltransferase epsilon (Agpat5, Q9D1E8); 1-acyl-sn-glycerol-3-phosphate acyltransferase epsilon (Agpat5, Q8CGN6); Phosphatidate cytidylyltransferase 2 (Cds2, Q99L43); Phosphatidate cytidylyltransferase 2 (Cds2, Q6NSU1); CDP-diacylglycerol--glycerol-3-phosphate 3-phosphatidyltransferase, mitochondrial (Pgs1, Q8BHF7); CDP-diacylglycerol--glycerol-3-phosphate 3-phosphatidyltransferase, mitochondrial (Pgs1, Q8R4R7); Phosphatidylglycerophosphatase and protein-tyrosine phosphatase 1 (Ptpmt1, Q66GT5); Phosphatidylglycerophosphatase and protein-tyrosine phosphatase 1 (Ptpmt1, Q9D622); Glycerol-3-phosphate acyltransferase; Cardiolipin synthase

## Genes in the diagram
Gpam, Crls1

## Metabolites
CDP-DG(i-13:0/i-13:0); CDP-DG(i-18:0/a-17:0); Coenzyme A; Cytidine monophosphate; Cytidine triphosphate; Dihydroxyacetone phosphate; Glycerol 3-phosphate; Hydrogen Ion; Isotridecanoyl-CoA; LysoPA(i-13:0/0:0); NAD; NADH; PA(i-13:0/i-13:0); PG(16:0/16:0); PGP(i-13:0/i-13:0); Phosphate; Pyrophosphate; Water

## Description
Cardiolipin (CL) is an important component of the inner mitochondrial membrane where it constitutes about 20% of the total lipid composition. It is essential for the optimal function of numerous enzymes that are involved in mitochondrial energy metabolism (Wikipedia). Cardiolipin biosynthesis occurs mainly in the mitochondria, but there also exists an alternative synthesis route for CDP-diacylglycerol that takes place in the endoplasmic reticulum. This second route may supplement this pathway. All membrane-localized enzymes are coloured dark green in the image. First, dihydroxyacetone phosphate (or glycerone phosphate) from glycolysis is used by the cytosolic enzyme glycerol-3-phosphate dehydrogenase [NAD(+)] to synthesize sn-glycerol 3-phosphate. Second, the mitochondrial outer membrane enzyme glycerol-3-phosphate acyltransferase esterifies an acyl-group to the sn-1 position of sn-glycerol 3-phosphate to form 1-acyl-sn-glycerol 3-phosphate (lysophosphatidic acid or LPA). Third, the enzyme 1-acyl-sn-glycerol-3-phosphate acyltransferase converts LPA into phosphatidic acid (PA or 1,2-diacyl-sn-glycerol 3-phosphate) by esterifying an acyl-group to the sn-2 position of the glycerol backbone. PA is then transferred to the inner mitochondrial membrane to continue cardiolipin synthesis. Fourth, magnesium-dependent phosphatidate cytidylyltransferase catalyzes the conversion of PA into CDP-diacylglycerol. Fifth, CDP-diacylglycerol--glycerol-3-phosphate 3-phosphatidyltransferase synthesizes phosphatidylglycerophosphate (PGP). Sixth, phosphatidylglycerophosphatase and protein-tyrosine phosphatase dephosphorylates PGP to form phosphatidylglycerol (PG). Last, cardiolipin synthase catalyzes the synthesis of cardiolipin by transferring a phosphatidyl group from a second CDP-diacylglycerol to PG. It requires a divalent metal cation cofactor.

## References
PMID 3027100, PMID 3755721, PMID 3015943, PMID 1721057, PMID 16682971, PMID 16141072